Sulfur metabolism in Lactobacillus kefiranofaciens (strain ZW3)
Subsystem of Path2Models BMID000000140390, a genome-scale metabolic model of Lactobacillus kefiranofaciens (strain ZW3). It holds 4 reactions and 4 genes.
The model assigns no subsystems; reactions are grouped by the KEGG pathway of their KEGG reaction, so a group may be only a fragment of its pathway. Arrows are two-way because the pipeline did not curate directions.

reaction | equation | compartment | EC | gene rule | PMID
O3-acetyl-L-serine:hydrogen-sulfide 2-amino-2-carboxyethyltransferase | acetate + L-cysteine zwitterion <-> O-acetyl-L-serine zwitterion + hydrogen sulfide | intracellular | 2.5.1.47, 2.5.1.49, 2.5.1.65, 4.2.99.8 | WANG_0457 or MetaCyc_GHZJ_490_MONOMER | -
acetyl-CoA:L-serine O-acetyltransferase | CoA + O-acetyl-L-serine zwitterion <-> acetyl-CoA(4-) + L-serine | intracellular | 2.3.1.30 | - | -
Succinyl-CoA:L-homoserine O-succinyltransferase | CoA + O-succinyl-L-homoserinate(1-) <-> L-homoserine zwitterion + succinyl-CoA(5-) | intracellular | 2.3.1.46 | WANG_0458 | -
thiosulfate:cyanide sulfurtranserase | H(+) + hydrogen cyanide + trioxidosulfanidosulfate(1-) <-> H(+) + isothiocyanic acid + HSO(3)(-) | intracellular | 2.8.1.1 | MetaCyc_GHZJ_312_MONOMER | -

Genes: WANG_0457, MetaCyc_GHZJ_490_MONOMER, WANG_0458, MetaCyc_GHZJ_312_MONOMER